Carbon metabolism - Lactobacillus iners
KEGG pathway lid01200
Organism: Lactobacillus iners (Prokaryotes > Bacteria > Bacilli > Lactobacillus)
The steps and any description are KEGG's general ones. This genome's genes are matched to them by orthology.
Class: Pathway map

Carbon metabolism is the most basic aspect of life. This map presents an overall view of central carbon metabolism, where the number of carbons is shown for each compound denoted by a circle, excluding a cofactor (CoA, CoM, THF, or THMPT) that is replaced by an asterisk. The map contains carbon utilization pathways of glycolysis (map00010), pentose phosphate pathway (map00030), and citrate cycle (map00020), and six known carbon fixation pathways (map00710 and map00720) as well as some pathways of methane metabolism (map00680). The six carbon fixation pathways are: (1) reductive pentose phosphate cycle (Calvin cycle) in plants and cyanobacteria that perform oxygenic photosynthesis, (2) reductive citrate cycle in photosynthetic green sulfur bacteria and some chemolithoautotrophs, (3) 3-hydroxypropionate bi-cycle in photosynthetic green nonsulfur bacteria, two variants of 4-hydroxybutyrate pathways in Crenarchaeota called (4) hydroxypropionate-hydroxybutyrate cycle and (5) dicarboxylate-hydroxybutyrate cycle, and (6) reductive acetyl-CoA pathway in methanogenic bacteria.

## Glycolysis, core module involving three-carbon compounds (module M00002, complete in this genome)
1. Glycerone phosphate <=> D-Glyceraldehyde 3-phosphate. D-Glyceraldehyde 3-phosphate <=> Glycerone phosphate (R01015, EC 5.3.1.1). Catalysed by triosephosphate isomerase (TIM): GYK47_00290.
2. D-Glyceraldehyde 3-phosphate <=> 3-Phospho-D-glyceroyl phosphate. D-Glyceraldehyde 3-phosphate + Orthophosphate + NAD+ <=> 3-Phospho-D-glyceroyl phosphate + NADH + H+ (R01061, EC 1.2.1.12). Catalysed by glyceraldehyde 3-phosphate dehydrogenase (phosphorylating): gap (GYK47_00280).
3. 3-Phospho-D-glyceroyl phosphate <=> 3-Phospho-D-glycerate. ATP + 3-Phospho-D-glycerate <=> ADP + 3-Phospho-D-glyceroyl phosphate (R01512, EC 2.7.2.3). Catalysed by phosphoglycerate kinase: GYK47_00285.
4. 3-Phospho-D-glycerate <=> 2-Phospho-D-glycerate. 2-Phospho-D-glycerate <=> 3-Phospho-D-glycerate (R01518, EC 5.4.2.11). Catalysed by 2,3-bisphosphoglycerate-dependent phosphoglycerate mutase: GYK47_04915.
5. 2-Phospho-D-glycerate <=> Phosphoenolpyruvate. 2-Phospho-D-glycerate <=> Phosphoenolpyruvate + H2O (R00658, EC 4.2.1.11). Catalysed by enolase 1/2/3: eno (GYK47_00295), eno (GYK47_01690).
6. Phosphoenolpyruvate => Pyruvate. ATP + Pyruvate <=> ADP + Phosphoenolpyruvate (R00200, EC 2.7.1.40). Catalysed by pyruvate kinase: pyk (GYK47_02245).

## Pentose phosphate pathway, oxidative phase, glucose-6P => ribulose-5P (module M00006, complete in this genome)
1. beta-D-Glucose 6-phosphate => D-Glucono-1,5-lactone 6-phosphate. beta-D-Glucose 6-phosphate + NADP+ <=> D-Glucono-1,5-lactone 6-phosphate + NADPH + H+ (R02736, EC 1.1.1.363, 1.1.1.49). Catalysed by glucose-6-phosphate 1-dehydrogenase: GYK47_03795. Alternatively: beta-D-Glucose 6-phosphate + NAD+ <=> D-Glucono-1,5-lactone 6-phosphate + NADH + H+ (R10907, EC 1.1.1.363). Catalysed by glucose-6-phosphate 1-dehydrogenase: GYK47_03795.
2. D-Glucono-1,5-lactone 6-phosphate => 6-Phospho-D-gluconate. D-Glucono-1,5-lactone 6-phosphate + H2O <=> 6-Phospho-D-gluconate (R02035, EC 3.1.1.31). Catalysed by 6-phosphogluconolactonase: GYK47_00105.
3. 6-Phospho-D-gluconate => D-Ribulose 5-phosphate. 6-Phospho-D-gluconate + NADP+ <=> D-Ribulose 5-phosphate + CO2 + NADPH + H+ (R01528, EC 1.1.1.44). Catalysed by 6-phosphogluconate dehydrogenase: gndA (GYK47_05365). Alternatively: 6-Phospho-D-gluconate + NAD+ <=> D-Ribulose 5-phosphate + CO2 + NADH + H+ (R10221, EC 1.1.1.343). Catalysed by 6-phosphogluconate dehydrogenase: gndA.

## Phosphate acetyltransferase-acetate kinase pathway, acetyl-CoA => acetate (module M00579, complete in this genome)
1. Acetyl-CoA <=> Acetyl phosphate. Acetyl-CoA + Orthophosphate <=> CoA + Acetyl phosphate (R00230, EC 2.3.1.8). Catalysed by phosphate acetyltransferase: pta (GYK47_03575).
2. Acetyl phosphate <=> Acetate. ATP + Acetate <=> ADP + Acetyl phosphate (R00315, EC 2.7.2.1). Catalysed by acetate kinase: GYK47_03630.

## Glycolysis (Embden-Meyerhof pathway), glucose => pyruvate (module M00001, partly present)
1. alpha-D-Glucose => alpha-D-Glucose 6-phosphate. Reaction R01786 or R02189 or R09085. No gene is listed for this step.
2. alpha-D-Glucose 6-phosphate <=> D-Fructose 6-phosphate (R13199, EC 5.3.1.9). Catalysed by glucose-6-phosphate isomerase: GYK47_00895.
3. D-Fructose 6-phosphate => D-Fructose 1,6-bisphosphate. ATP + D-Fructose 6-phosphate <=> ADP + D-Fructose 1,6-bisphosphate (R00756, EC 2.7.1.11). Catalysed by 6-phosphofructokinase 1: pfkA (GYK47_02250).
4. D-Fructose 1,6-bisphosphate <=> Glycerone phosphate + D-Glyceraldehyde 3-phosphate (R01068, EC 4.1.2.13). Catalysed by fructose-bisphosphate aldolase, class II: fba (GYK47_04315).
5. Glycerone phosphate <=> D-Glyceraldehyde 3-phosphate. Reaction R01015 (GYK47_00290), as in step 1 of module M00002.
6. D-Glyceraldehyde 3-phosphate <=> 3-Phospho-D-glyceroyl phosphate. Reaction R01061 (gap), as in step 2 of module M00002.
7. 3-Phospho-D-glyceroyl phosphate <=> 3-Phospho-D-glycerate. Reaction R01512 (GYK47_00285), as in step 3 of module M00002.
8. 3-Phospho-D-glycerate <=> 2-Phospho-D-glycerate. Reaction R01518 (GYK47_04915), as in step 4 of module M00002.
9. 2-Phospho-D-glycerate <=> Phosphoenolpyruvate. Reaction R00658 (eno), as in step 5 of module M00002.
10. Phosphoenolpyruvate => Pyruvate. Reaction R00200 (pyk), as in step 6 of module M00002.

## Pentose phosphate pathway (Pentose phosphate cycle) (module M00004, partly present)
1. beta-D-Glucose 6-phosphate => D-Glucono-1,5-lactone 6-phosphate. Reaction R02736 (GYK47_03795), as in step 1 of module M00006. Alternatively: Reaction R10907 (GYK47_03795), as in step 1 of module M00006.
2. D-Glucono-1,5-lactone 6-phosphate => 6-Phospho-D-gluconate. Reaction R02035 (GYK47_00105), as in step 2 of module M00006.
3. 6-Phospho-D-gluconate => D-Ribulose 5-phosphate. Reaction R01528 (gndA), as in step 3 of module M00006. Alternatively: Reaction R10221 (gndA), as in step 3 of module M00006.
4. D-Ribulose 5-phosphate <=> D-Xylulose 5-phosphate (R01529, EC 5.1.3.1). Catalysed by ribulose-phosphate 3-epimerase: rpe (GYK47_01195).
5. From the product of step 3: D-Ribulose 5-phosphate <=> D-Ribose 5-phosphate. D-Ribose 5-phosphate <=> D-Ribulose 5-phosphate (R01056, EC 5.3.1.6). Catalysed by ribose 5-phosphate isomerase A: rpiA (GYK47_01285).
6. D-Ribose 5-phosphate + D-Xylulose 5-phosphate <=> Sedoheptulose 7-phosphate + D-Glyceraldehyde 3-phosphate. Reaction R01641. No gene is listed for this step.
7. Sedoheptulose 7-phosphate + D-Glyceraldehyde 3-phosphate <=> D-Erythrose 4-phosphate + D-Fructose 6-phosphate. Reaction R08575. No gene is listed for this step.
8. D-Erythrose 4-phosphate + D-Xylulose 5-phosphate <=> D-Fructose 6-phosphate + D-Glyceraldehyde 3-phosphate. Reaction R01067. No gene is listed for this step.
9. D-Fructose 6-phosphate <=> alpha-D-Glucose 6-phosphate. Reaction R13199 (GYK47_00895), as in step 2 of module M00001.
10. alpha-D-Glucose 6-phosphate <=> beta-D-Glucose 6-phosphate (R02739, EC 5.3.1.9). Catalysed by glucose-6-phosphate isomerase: GYK47_00895.

## Further reactions
- Acetoacetyl-CoA <=> Acetyl-CoA. 2 Acetyl-CoA <=> CoA + Acetoacetyl-CoA (R00238, EC 2.3.1.9). Catalysed by acetyl-CoA C-acetyltransferase: GYK47_00365.
- D-Erythrose 4-phosphate + Glycerone phosphate => Sedoheptulose 1,7-bisphosphate. Sedoheptulose 1,7-bisphosphate <=> Glycerone phosphate + D-Erythrose 4-phosphate (R01829, EC 4.1.2.13). Catalysed by fructose-bisphosphate aldolase, class II: fba.
- Formate + Tetrahydrofolate => 10-Formyltetrahydrofolate. Tetrahydrofolate + Formate + ATP <=> ADP + Orthophosphate + 10-Formyltetrahydrofolate (R00943, EC 6.3.4.3). Catalysed by formate--tetrahydrofolate ligase: GYK47_02035.
- 10-Formyltetrahydrofolate => 5,10-Methenyltetrahydrofolate. 5,10-Methenyltetrahydrofolate + H2O <=> 10-Formyltetrahydrofolate + H+ (R01655, EC 3.5.4.9). Catalysed by methylenetetrahydrofolate dehydrogenase (NADP+) / methenyltetrahydrofolate cyclohydrolase: GYK47_02790.
- 5,10-Methenyltetrahydrofolate => 5,10-Methylenetetrahydrofolate. 5,10-Methylenetetrahydrofolate + NADP+ <=> 5,10-Methenyltetrahydrofolate + NADPH (R01220, EC 1.5.1.5). Catalysed by methylenetetrahydrofolate dehydrogenase (NADP+) / methenyltetrahydrofolate cyclohydrolase: GYK47_02790.
- D-Ribose 5-phosphate <=> 5-Phospho-alpha-D-ribose 1-diphosphate. ATP + D-Ribose 5-phosphate <=> AMP + 5-Phospho-alpha-D-ribose 1-diphosphate (R01049, EC 2.7.6.1). Catalysed by ribose-phosphate pyrophosphokinase: prs (GYK47_05680), GYK47_05990.
- alpha-D-Glucose 6-phosphate <=> beta-D-Fructose 6-phosphate (R02740, EC 5.3.1.9). Catalysed by glucose-6-phosphate isomerase: GYK47_00895.
- L-Serine => Ammonia + Pyruvate. L-Serine <=> Pyruvate + Ammonia (R00220, EC 4.3.1.17). Catalysed by L-serine dehydratase: sdaAA (GYK47_02310), GYK47_02315.

## Modules complete in this genome
- Glycolysis, core module involving three-carbon compounds (M00002)
- PRPP biosynthesis, ribose-5P => PRPP (M00005)
- Pentose phosphate pathway, oxidative phase, glucose-6P => ribulose-5P (M00006)
- Phosphate acetyltransferase-acetate kinase pathway, acetyl-CoA => acetate (M00579)
